One subsystem of Anaeromyxobacter dehalogenans 2CP-C SEED model (ModelSEED/ProjectNotebooks), a genome-scale metabolic model of Anaeromyxobacter dehalogenans: 4 reactions and 6 genes.

1. dTTP:alpha-D-glucose-1-phosphate thymidylyltransferase, EC 2.7.7.24
   Glucose-1-phosphate + TTP <=> PPi + dTDPglucose  (cytosol)
   Genes: peg.4276 or peg.872

2. dTDPglucose 4,6-hydro-lyase, EC 4.2.1.46
   dTDPglucose => H2O + dTDP-4-oxo-6-deoxy-D-glucose  (cytosol)
   Genes: peg.1948 or peg.4274

3. dTDP-4-dehydro-6-deoxy-D-glucose 3,5-epimerase, EC 5.1.3.13
   dTDP-4-oxo-6-deoxy-D-glucose <=> dTDP-4-oxo-L-rhamnose  (cytosol)
   Genes: peg.4275

4. dTDP-6-deoxy-L-mannose:NADP+ 4-oxidoreductase, EC 1.1.1.133
   NADP + dTDP-rhamnose <=> NADPH + H+ + dTDP-4-oxo-L-rhamnose  (cytosol)
   Genes: peg.4277

Subsystem: dTDP-rhamnose synthesis